Transport [c, g] in Saccharomyces cerevisiae S288C
Subsystem of The Consensus Genome-Scale Metabolic Model of Yeast (hongzhonglu/digital_cell_course), a genome-scale metabolic model of Saccharomyces cerevisiae S288C. It holds 13 reactions and 1 gene.

1. GDP-mannose antiport (r_1165)
   GDP-alpha-D-mannose [cytoplasm] + GMP [Golgi] => GDP-alpha-D-mannose [Golgi] + GMP [cytoplasm]
   Genes: VRG4 [YGL225W]
   Evidence: PMID 9395539

2. GDP-alpha-D-mannose transport (r_1803)
   GDP-alpha-D-mannose [cytoplasm] <=> GDP-alpha-D-mannose [Golgi]
   Genes: VRG4 [YGL225W]

3. GDP transport (r_1801)
   GDP [Golgi] <=> GDP [cytoplasm]

4. H+ diffusion (r_1826)
   H+ [cytoplasm] <=> H+ [Golgi]

5. water diffusion (r_2095)
   H2O [cytoplasm] <=> H2O [Golgi]

6. ceramide transport (r_4051)
   ceramide backbone [Golgi] => ceramide backbone [cytoplasm]
   Note: pseudo-reaction part of the SLIMEr formalism (PR #112); units in mg/gDWh

7. inositol phosphomannosylinositol phosphoceramide transport (r_4052)
   inositol phosphomannosylinositol phosphoceramide backbone [Golgi] => inositol phosphomannosylinositol phosphoceramide backbone [cytoplasm]
   Note: pseudo-reaction part of the SLIMEr formalism (PR #112); units in mg/gDWh

8. inositol-P-ceramide transport (r_4053)
   inositol-P-ceramide backbone [Golgi] => inositol-P-ceramide backbone [cytoplasm]
   Note: pseudo-reaction part of the SLIMEr formalism (PR #112); units in mg/gDWh

9. mannosylinositol phosphorylceramide transport (r_4054)
   mannosylinositol phosphorylceramide backbone [Golgi] => mannosylinositol phosphorylceramide backbone [cytoplasm]
   Note: pseudo-reaction part of the SLIMEr formalism (PR #112); units in mg/gDWh

10. phosphate transport (r_4607)
   phosphate [cytoplasm] <=> phosphate [Golgi]
   Note: added after Gapfilling (PR #185); rhea:32823; unknown transporter

11. UDP transport (r_4609)
   UDP [cytoplasm] <=> UDP [Golgi]
   Note: added after Gapfilling (PR #185); unknown transporter

12. UMP transport (r_4611)
   UMP [cytoplasm] <=> UMP [Golgi]
   Note: added after Gapfilling (PR #185); rhea:27926; unknown transporter

13. UDP-N-acetyl-alpha-D-glucosamine transport (r_4628)
   UDP-N-acetyl-alpha-D-glucosamine [cytoplasm] <=> UDP-N-acetyl-alpha-D-glucosamine [Golgi]
   Note: added after Gapfilling (PR #185); seed:rxn09342; unknown transporter